Valine, leucine and isoleucine degradation in Bacillus cytotoxicus NVH 391 98
Subsystem of EMBL GEMs Bacillus cytotoxicus NVH 391 98, a genome-scale metabolic model of Bacillus cytotoxicus NVH 391 98. It holds 7 reactions and 9 genes.
The model file names no subsystems; reactions are grouped by the subsystem or pathway that their identifiers have in BiGG, VMH, KEGG or MetaCyc, so a group may be only a fragment of its pathway.

reaction | equation | compartment | EC | gene rule | PMID
3-hydroxyacyl-CoA dehydratase (3-hydroxyisobutyryl-CoA) (mitochondria) | H2O + 2-Methylprop-2-enoyl-CoA -> (S)-3-Hydroxyisobutyryl-CoA | cytosol | 4.2.1.17 | - | -
2 Methylprop 2 enoyl CoA  2 Methylbut 2 enoyl CoA | H2O + Trans-2-Methylbut-2-enoyl-CoA <-> (S)-3-Hydroxy-2-methylbutyryl-CoA | cytosol | 4.2.1.17 | WP_012094295.1 or WP_081428404.1 | -
3 hydroxyacyl CoA dehydrogenase  2 Methylacetoacetyl CoA | NAD+ + (S)-3-Hydroxy-2-methylbutyryl-CoA <-> H+ + NADH + 2-Methyl-3-acetoacetyl-CoA | cytosol | 1.1.1.35 | WP_012096048.1 | -
2-Methylacetyl-CoA thiolase | CoA + 2-Methyl-3-acetoacetyl-CoA -> Acetyl-CoA + Propanoyl-CoA | cytosol | 2.3.1.9 | WP_012095181.1 or WP_012096047.1 | -
2-oxoisovalerate dehydrogenase (acylating; 4-methyl-2-oxopentaoate) | 4-Methyl-2-oxopentanoate + CoA + NAD+ -> CO2 + NADH + Isovaleryl-CoA | cytosol | 1.2.1.25 | WP_012095314.1 and WP_012095315.1 and WP_012095316.1 and WP_012095317.1 | -
2-oxoisovalerate dehydrogenase (acylating; 3-methyl-2-oxobutanoate) | 3-Methyl-2-oxobutanoate + CoA + NAD+ -> CO2 + NADH + Isobutyryl-CoA | cytosol | 1.2.1.25 | WP_012095314.1 and WP_012095315.1 and WP_012095316.1 and WP_012095317.1 | -
2-oxoisovalerate dehydrogenase (acylating; 3-methyl-2-oxopentanoate) | (S)-3-Methyl-2-oxopentanoate + CoA + NAD+ -> CO2 + NADH + 2-Methylbutanoyl-CoA | cytosol | 1.2.1.25 | WP_012095314.1 and WP_012095315.1 and WP_012095316.1 and WP_012095317.1 | -

Genes: WP_012094295.1, WP_081428404.1, WP_012096048.1, WP_012095181.1, WP_012096047.1, WP_012095314.1, WP_012095315.1, WP_012095316.1, WP_012095317.1